One subsystem of Path2Models BMID000000142250, a genome-scale metabolic model of Escherichia coli O55:H7 str. RM12579: 16 reactions and 12 genes.
The model assigns no subsystems; reactions are grouped by the KEGG pathway of their KEGG reaction, so a group may be only a fragment of its pathway. Arrows are two-way because the pipeline did not curate directions.

1. Acetyl-CoA:acetyl-CoA C-acetyltransferase, EC 2.3.1.16, 2.3.1.9
   CoA + acetoacetyl-CoA(4-) <-> 2 acetyl-CoA(4-)  (intracellular)
   Genes: ECO55CA74_16675

2. 1-Deoxy-D-xylulose-5-phosphate pyruvate-lyase (carboxylating), EC 2.2.1.7
   H(+) + pyruvate + D-glyceraldehyde 3-phosphate <-> CO(2) + 1-deoxy-D-xylulose 5-phosphate(2-)  (intracellular)
   Genes: ECO55CA74_02585

3. 1-Deoxy-D-xylulose-5-phosphate isomeroreductase, EC 1.1.1.267
   H(+) + NADPH + 1-deoxy-D-xylulose 5-phosphate(2-) <-> 2-C-methyl-D-erythritol 4-phosphate(2-) + NADP(+)  (intracellular)
   Genes: ECO55CA74_00845

4. CTP: 2-C-Methyl-D-erythritol 4-phosphate cytidylyltransferase, EC 2.7.7.60
   H(+) + diphosphate(3-) + 4-CDP-2-C-methyl-D-erythritol(2-) <-> H(+) + 2-C-methyl-D-erythritol 4-phosphate(2-) + CTP(3-)  (intracellular)
   Genes: ECO55CA74_16165

5. dimethyallyl diphosphate:NADP+ oxidoreductase, EC 1.17.1.2
   Dimethylallyl diphosphate + H2O + NADP(+) <-> H(+) + NADPH + 1-hydroxy-2-methyl-2-(E)-butenyl 4-diphosphate  (intracellular)
   Genes: ECO55CA74_00145

6. (E)-4-hydroxy-3-methylbut-2-en-1-yl-diphosphate:oxidized ferredoxin oxidoreductase (hydrating), EC 1.17.7.1
   H(+) + 2-C-methyl-D-erythritol 2,4-cyclic diphosphate(2-) + 2 reduced ferredoxin <-> 2 oxidized ferredoxin + H2O + 1-hydroxy-2-methyl-2-(E)-butenyl 4-diphosphate  (intracellular)
   Genes: ECO55CA74_15045

7. R08210, EC 1.17.1.2
   Dimethylallyl diphosphate + H2O + NAD(+) <-> H(+) + NADH(2-) + 1-hydroxy-2-methyl-2-(E)-butenyl 4-diphosphate  (intracellular)
   Genes: ECO55CA74_00145

8. isopentenyl-diphosphate:NAD(P)+ oxidoreductase, EC 1.17.1.2
   H2O + NADP(+) + Isopentenyl diphosphate <-> H(+) + NADPH + 1-hydroxy-2-methyl-2-(E)-butenyl 4-diphosphate  (intracellular)
   Genes: ECO55CA74_00145

9. isopentenyl-diphosphate:NAD+ oxidoreductase, EC 1.17.1.2
   H2O + NAD(+) + Isopentenyl diphosphate <-> H(+) + NADH(2-) + 1-hydroxy-2-methyl-2-(E)-butenyl 4-diphosphate  (intracellular)
   Genes: ECO55CA74_00145

10. ATP:4-(Cytidine 5'-diphospho)-2-C-methyl-D-erythritol 2-phosphotransferase, EC 2.7.1.148
   H(+) + 4-CDP-2-C-methyl-D-erythritol 2-phosphate + ADP <-> 4-CDP-2-C-methyl-D-erythritol(2-) + ATP  (intracellular)
   Genes: ECO55CA74_07210

11. 2-Phospho-4-(cytidine 5'-diphospho)-2-C-methyl-D-erythritol CMP-lyase (cyclizing), EC 4.6.1.12
   4-CDP-2-C-methyl-D-erythritol 2-phosphate <-> 2-C-methyl-D-erythritol 2,4-cyclic diphosphate(2-) + CMP  (intracellular)
   Genes: ECO55CA74_16160

12. Isopentenyl-diphosphate delta3-delta2-isomerase, EC 5.3.3.2
   Dimethylallyl diphosphate <-> Isopentenyl diphosphate  (intracellular)
   Genes: ECO55CA74_16890

13. GPPSYN-RXN, EC 2.5.1.1, 2.5.1.10, 2.5.1.29
   Dimethylallyl diphosphate + Isopentenyl diphosphate <-> Geranyl diphosphate + diphosphate(3-)  (intracellular)
   Genes: ECO55CA74_02590

14. Geranyl-diphosphate:isopentenyl-diphosphate geranyltrans-transferase, EC 2.5.1.1, 2.5.1.10, 2.5.1.29
   Geranyl diphosphate + Isopentenyl diphosphate <-> diphosphate(3-) + Farnesyl diphosphate  (intracellular)
   Genes: ECO55CA74_02590

15. (2E,6E)-farnesyl-diphosphate:isopentenyl-diphosphate cistransferase (adding 8 isopentenyl units), EC 2.5.1.31
   Farnesyl diphosphate + 8 Isopentenyl diphosphate <-> 8 diphosphate(3-) + Undecaprenyl diphosphate  (intracellular)
   Genes: ECO55CA74_00850

16. (2E,6E)-farnesyl-diphosphate:isopentenyl-diphosphate farnesyltranstransferase (adding 5 isopentenyl units), EC 2.5.1.90
   Farnesyl diphosphate + 5 Isopentenyl diphosphate <-> 5 diphosphate(3-) + all-trans-Octaprenyl diphosphate  (intracellular)
   Genes: ECO55CA74_18665

Subsystem: Terpenoid backbone biosynthesis